A KEGG organism pathway
Organism: Calditerrivibrio nitroreducens (Prokaryotes > Bacteria > Deferribacterota > Calditerrivibrio) (part 1 of 2)
Derived from the reference map by orthology, which does not show that the pathway is active here.

## Reaction sequence 1
(1) Pyruvate <=> (S)-2-Acetolactate. (S)-2-Acetolactate + CO2 <=> 2 Pyruvate (R00226, EC 2.2.1.6). Catalysed by acetolactate synthase I/II/III large subunit: Calni_0832; acetolactate synthase I/III small subunit: Calni_0831.
(2) (S)-2-Acetolactate <=> 3-Hydroxy-3-methyl-2-oxobutanoic acid (R05071, EC 1.1.1.86). Catalysed by ketol-acid reductoisomerase: Calni_0830.
(3) 3-Hydroxy-3-methyl-2-oxobutanoic acid <=> (R)-2,3-Dihydroxy-3-methylbutanoate. (R)-2,3-Dihydroxy-3-methylbutanoate + NADP+ <=> 3-Hydroxy-3-methyl-2-oxobutanoic acid + NADPH + H+ (R04440, EC 1.1.1.86). Catalysed by ketol-acid reductoisomerase: Calni_0830.
- Alternative to steps 2-3: (S)-2-Acetolactate => (R)-2,3-Dihydroxy-3-methylbutanoate. (R)-2,3-Dihydroxy-3-methylbutanoate + NADP+ <=> (S)-2-Acetolactate + NADPH + H+ (R04439, EC 1.1.1.86). Catalysed by ketol-acid reductoisomerase: Calni_0830.
(4) (R)-2,3-Dihydroxy-3-methylbutanoate <=> 3-Methyl-2-oxobutanoic acid. (R)-2,3-Dihydroxy-3-methylbutanoate <=> 3-Methyl-2-oxobutanoic acid + H2O (R04441, EC 4.2.1.9). Catalysed by dihydroxy-acid dehydratase: Calni_0758.
(5) 3-Methyl-2-oxobutanoic acid <=> L-Valine. L-Valine + 2-Oxoglutarate <=> 3-Methyl-2-oxobutanoic acid + L-Glutamate (R01214, EC 2.6.1.42). Catalysed by branched-chain amino acid aminotransferase: Calni_0961.
(6) New starting compound: 2-Oxobutanoate <=> (S)-2-Aceto-2-hydroxybutanoate. Pyruvate + 2-Oxobutanoate <=> (S)-2-Aceto-2-hydroxybutanoate + CO2 (R08648, EC 2.2.1.6). Catalysed by acetolactate synthase I/II/III large subunit: Calni_0832; acetolactate synthase I/III small subunit: Calni_0831.
(7) (S)-2-Aceto-2-hydroxybutanoate <=> (R)-3-Hydroxy-3-methyl-2-oxopentanoate (R05069, EC 1.1.1.86). Catalysed by ketol-acid reductoisomerase: Calni_0830.
(8) (R)-3-Hydroxy-3-methyl-2-oxopentanoate <=> (R)-2,3-Dihydroxy-3-methylpentanoate. (R)-2,3-Dihydroxy-3-methylpentanoate + NADP+ <=> (R)-3-Hydroxy-3-methyl-2-oxopentanoate + NADPH + H+ (R05068, EC 1.1.1.86). Catalysed by ketol-acid reductoisomerase: Calni_0830.
(9) (R)-2,3-Dihydroxy-3-methylpentanoate <=> (S)-3-Methyl-2-oxopentanoic acid. (R)-2,3-Dihydroxy-3-methylpentanoate <=> (S)-3-Methyl-2-oxopentanoic acid + H2O (R05070, EC 4.2.1.9). Catalysed by dihydroxy-acid dehydratase: Calni_0758.
(10) (S)-3-Methyl-2-oxopentanoic acid <=> L-Isoleucine. L-Isoleucine + 2-Oxoglutarate <=> (S)-3-Methyl-2-oxopentanoic acid + L-Glutamate (R02199, EC 2.6.1.42). Catalysed by branched-chain amino acid aminotransferase: Calni_0961.

## Reaction sequence 2
(1) L-Aspartate <=> 4-Phospho-L-aspartate. ATP + L-Aspartate <=> ADP + 4-Phospho-L-aspartate (R00480, EC 2.7.2.4). Catalysed by aspartate kinase: Calni_0869.
(2) 4-Phospho-L-aspartate <=> L-Aspartate 4-semialdehyde. L-Aspartate 4-semialdehyde + Orthophosphate + NADP+ <=> 4-Phospho-L-aspartate + NADPH + H+ (R02291, EC 1.2.1.11). Catalysed by aspartate-semialdehyde dehydrogenase: Calni_0996.
(3) L-Aspartate 4-semialdehyde <=> (2S,4S)-4-Hydroxy-2,3,4,5-tetrahydrodipicolinate. L-Aspartate 4-semialdehyde + Pyruvate <=> (2S,4S)-4-Hydroxy-2,3,4,5-tetrahydrodipicolinate + H2O (R10147, EC 4.3.3.7). Catalysed by 4-hydroxy-tetrahydrodipicolinate synthase: Calni_1811.
(4) (2S,4S)-4-Hydroxy-2,3,4,5-tetrahydrodipicolinate <=> 2,3,4,5-Tetrahydrodipicolinate. 2,3,4,5-Tetrahydrodipicolinate + NAD+ + H2O <=> (2S,4S)-4-Hydroxy-2,3,4,5-tetrahydrodipicolinate + NADH + H+ (R04198, EC 1.17.1.8). Catalysed by 4-hydroxy-tetrahydrodipicolinate reductase: Calni_1812. Alternatively: 2,3,4,5-Tetrahydrodipicolinate + NADP+ + H2O <=> (2S,4S)-4-Hydroxy-2,3,4,5-tetrahydrodipicolinate + NADPH + H+ (R04199, EC 1.17.1.8). Catalysed by 4-hydroxy-tetrahydrodipicolinate reductase: Calni_1812.
(5) 2,3,4,5-Tetrahydrodipicolinate <=> LL-2,6-Diaminoheptanedioate. LL-2,6-Diaminoheptanedioate + 2-Oxoglutarate <=> 2,3,4,5-Tetrahydrodipicolinate + L-Glutamate + H2O (R07613, EC 2.6.1.83). Catalysed by LL-diaminopimelate aminotransferase: Calni_0074.
(6) LL-2,6-Diaminoheptanedioate <=> meso-2,6-Diaminoheptanedioate (R02735, EC 5.1.1.7). Catalysed by diaminopimelate epimerase: Calni_1810.
(7) meso-2,6-Diaminoheptanedioate <=> L-Lysine. meso-2,6-Diaminoheptanedioate <=> L-Lysine + CO2 (R00451, EC 4.1.1.20). Catalysed by diaminopimelate decarboxylase: Calni_0514.

## Reaction sequence 3
(1) Chorismate <=> Anthranilate. Chorismate + Ammonia <=> Anthranilate + Pyruvate + H2O (R00985, EC 4.1.3.27). Catalysed by anthranilate synthase component I: Calni_0977; anthranilate synthase component II: Calni_0978. Alternatively: Chorismate + L-Glutamine <=> Anthranilate + Pyruvate + L-Glutamate (R00986, EC 4.1.3.27). Catalysed by anthranilate synthase component I: Calni_0977; anthranilate synthase component II: Calni_0978.
(2) Anthranilate <=> N-(5-Phospho-D-ribosyl)anthranilate. N-(5-Phospho-D-ribosyl)anthranilate + Diphosphate <=> Anthranilate + 5-Phospho-alpha-D-ribose 1-diphosphate (R01073, EC 2.4.2.18). Catalysed by anthranilate phosphoribosyltransferase: Calni_0979.
(3) N-(5-Phospho-D-ribosyl)anthranilate <=> 1-(2-Carboxyphenylamino)-1-deoxy-D-ribulose 5-phosphate (R03509, EC 5.3.1.24). Catalysed by phosphoribosylanthranilate isomerase: Calni_0981.
(4) 1-(2-Carboxyphenylamino)-1-deoxy-D-ribulose 5-phosphate <=> Indoleglycerol phosphate. 1-(2-Carboxyphenylamino)-1-deoxy-D-ribulose 5-phosphate <=> Indoleglycerol phosphate + CO2 + H2O (R03508, EC 4.1.1.48). Catalysed by indole-3-glycerol phosphate synthase: Calni_0980.
(5) Indoleglycerol phosphate <=> L-Tryptophan. L-Serine + Indoleglycerol phosphate <=> L-Tryptophan + D-Glyceraldehyde 3-phosphate + H2O (R02722, EC 4.2.1.20). Catalysed by tryptophan synthase alpha chain: Calni_0983; tryptophan synthase beta chain: Calni_0982; tryptophan synthase beta chain: Calni_2017.

## Reaction sequence 4
(1) L-Valine <=> 3-Methyl-2-oxobutanoic acid. Reaction R01214 (Calni_0961), as in step 5 of reaction sequence 1.
(2) 3-Methyl-2-oxobutanoic acid <=> 2-Dehydropantoate. 5,10-Methylenetetrahydrofolate + 3-Methyl-2-oxobutanoic acid + H2O <=> Tetrahydrofolate + 2-Dehydropantoate (R01226, EC 2.1.2.11). Catalysed by 3-methyl-2-oxobutanoate hydroxymethyltransferase: Calni_1118.
(3) 2-Dehydropantoate <=> (R)-Pantoate. (R)-Pantoate + NADP+ <=> 2-Dehydropantoate + NADPH + H+ (R02472, EC 1.1.1.169). Catalysed by 2-dehydropantoate 2-reductase: Calni_0201, Calni_0607.
(4) New starting compound: L-Aspartate <=> beta-Alanine. L-Aspartate <=> beta-Alanine + CO2 (R00489, EC 4.1.1.11). Catalysed by aspartate 1-decarboxylase: Calni_1116.
(5) (R)-Pantoate + beta-Alanine <=> Pantothenate. ATP + (R)-Pantoate + beta-Alanine <=> AMP + Diphosphate + Pantothenate (R02473, EC 6.3.2.1). Catalysed by pantoate--beta-alanine ligase: Calni_1117.

## Reaction sequence 5
(1) 3-Methyl-2-oxobutanoic acid + Acetyl-CoA <=> alpha-Isopropylmalate. alpha-Isopropylmalate + CoA <=> Acetyl-CoA + 3-Methyl-2-oxobutanoic acid + H2O (R01213, EC 2.3.3.13). Catalysed by 2-isopropylmalate synthase: Calni_0490, Calni_0870.
(2) alpha-Isopropylmalate <=> (2R,3S)-3-Isopropylmalate. alpha-Isopropylmalate <=> 2-Isopropylmaleate + H2O (R03968, EC 4.2.1.33). Catalysed by 3-isopropylmalate/(R)-2-methylmalate dehydratase large subunit: Calni_2034; 3-isopropylmalate/(R)-2-methylmalate dehydratase small subunit: Calni_2035. Then: (2R,3S)-3-Isopropylmalate <=> 2-Isopropylmaleate + H2O (R04001, EC 4.2.1.33). Catalysed by 3-isopropylmalate/(R)-2-methylmalate dehydratase large subunit: Calni_2034; 3-isopropylmalate/(R)-2-methylmalate dehydratase small subunit: Calni_2035.
(3) (2R,3S)-3-Isopropylmalate => 4-Methyl-2-oxopentanoate. (2R,3S)-3-Isopropylmalate + NAD+ <=> (2S)-2-Isopropyl-3-oxosuccinate + NADH + H+ (R04426, EC 1.1.1.85). Catalysed by 3-isopropylmalate dehydrogenase: Calni_1247. Then: 4-Methyl-2-oxopentanoate + CO2 <=> (2S)-2-Isopropyl-3-oxosuccinate (R01652). Non-enzymatic.

## Reaction sequence 6
(1) D-Glucose 1-phosphate <=> dTDP-glucose. dTTP + D-Glucose 1-phosphate <=> Diphosphate + dTDP-glucose (R02328, EC 2.7.7.24). Catalysed by glucose-1-phosphate thymidylyltransferase: Calni_1183.
(2) dTDP-glucose <=> dTDP-4-oxo-6-deoxy-D-glucose. dTDP-glucose <=> dTDP-4-oxo-6-deoxy-D-glucose + H2O (R06513, EC 4.2.1.46). Catalysed by dTDP-glucose 4,6-dehydratase: Calni_0053, Calni_1180.
(3) dTDP-4-oxo-6-deoxy-D-glucose <=> dTDP-4-dehydro-beta-L-rhamnose (R06514, EC 5.1.3.13). Catalysed by dTDP-4-dehydrorhamnose 3,5-epimerase: Calni_1162, Calni_1182.
(4) dTDP-4-dehydro-beta-L-rhamnose <=> dTDP-L-rhamnose. dTDP-L-rhamnose + NADP+ <=> dTDP-4-dehydro-beta-L-rhamnose + NADPH + H+ (R02777, EC 1.1.1.133). Catalysed by dTDP-4-dehydrorhamnose reductase: Calni_1181.

## Reaction sequence 7
(1) L-Serine <=> O-Acetyl-L-serine. L-Serine + Acetyl-CoA <=> O-Acetyl-L-serine + CoA (R00586, EC 2.3.1.30). Catalysed by serine O-acetyltransferase: Calni_0617.
(2) O-Acetyl-L-serine + Hydrogen sulfide <=> L-Cysteine. O-Acetyl-L-serine + Hydrogen sulfide <=> L-Cysteine + Acetate (R00897, EC 2.5.1.47). Catalysed by cysteine synthase: Calni_0436.

## Reaction sequence 8 (genes listed for only part of it)
(1) GTP <=> 2,5-Diamino-6-(5-phospho-D-ribosylamino)pyrimidin-4(3H)-one. GTP + 4 H2O <=> Formate + 2,5-Diamino-6-(5-phospho-D-ribosylamino)pyrimidin-4(3H)-one + 2 Orthophosphate (R00425, EC 3.5.4.25). Catalysed by 3,4-dihydroxy 2-butanone 4-phosphate synthase / GTP cyclohydrolase II: GTP cyclohydrolase II (Calni_1658).
(2) 2,5-Diamino-6-(5-phospho-D-ribosylamino)pyrimidin-4(3H)-one <=> 5-Amino-6-(5'-phosphoribosylamino)uracil. 2,5-Diamino-6-(5-phospho-D-ribosylamino)pyrimidin-4(3H)-one + H2O <=> 5-Amino-6-(5'-phosphoribosylamino)uracil + Ammonia (R03459, EC 3.5.4.26). Catalysed by diaminohydroxyphosphoribosylaminopyrimidine deaminase / 5-amino-6-(5-phosphoribosylamino)uracil reductase: Calni_1660.
(3) 5-Amino-6-(5'-phosphoribosylamino)uracil <=> 5-Amino-6-(5'-phospho-D-ribitylamino)uracil. 5-Amino-6-(5'-phospho-D-ribitylamino)uracil + NADP+ <=> 5-Amino-6-(5'-phosphoribosylamino)uracil + NADPH + H+ (R03458, EC 1.1.1.193). Catalysed by diaminohydroxyphosphoribosylaminopyrimidine deaminase / 5-amino-6-(5-phosphoribosylamino)uracil reductase: Calni_1660.
(4) 5-Amino-6-(5'-phospho-D-ribitylamino)uracil <=> 5-Amino-6-(1-D-ribitylamino)uracil. Reaction R07280. No gene is listed for this step.
(5) New starting compound: D-Ribulose 5-phosphate <=> L-3,4-Dihydroxybutan-2-one 4-phosphate. D-Ribulose 5-phosphate <=> L-3,4-Dihydroxybutan-2-one 4-phosphate + Formate (R07281, EC 4.1.99.12). Catalysed by 3,4-dihydroxy 2-butanone 4-phosphate synthase / GTP cyclohydrolase II: GTP cyclohydrolase II.
(6) 5-Amino-6-(1-D-ribitylamino)uracil + L-3,4-Dihydroxybutan-2-one 4-phosphate <=> 6,7-Dimethyl-8-(D-ribityl)lumazine. 5-Amino-6-(1-D-ribitylamino)uracil + L-3,4-Dihydroxybutan-2-one 4-phosphate <=> 6,7-Dimethyl-8-(D-ribityl)lumazine + 2 H2O + Orthophosphate (R04457, EC 2.5.1.78). Catalysed by 6,7-dimethyl-8-ribityllumazine synthase: Calni_1657.
(7) 6,7-Dimethyl-8-(D-ribityl)lumazine <=> Riboflavin. 2 6,7-Dimethyl-8-(D-ribityl)lumazine <=> Riboflavin + 5-Amino-6-(1-D-ribitylamino)uracil (R00066, EC 2.5.1.9). Catalysed by riboflavin synthase: Calni_1659.
(8) Riboflavin <=> FMN. ATP + Riboflavin <=> ADP + FMN (R00549, EC 2.7.1.26). Catalysed by riboflavin kinase / FMN adenylyltransferase: Calni_0475.
(9) FMN <=> FAD. ATP + FMN <=> Diphosphate + FAD (R00161, EC 2.7.7.2). Catalysed by riboflavin kinase / FMN adenylyltransferase: Calni_0475.

## Reaction sequence 9 (genes listed for only part of it)
(1) 5-Phospho-alpha-D-ribose 1-diphosphate <=> 1-(5-Phospho-D-ribosyl)-ATP. 1-(5-Phospho-D-ribosyl)-ATP + Diphosphate <=> ATP + 5-Phospho-alpha-D-ribose 1-diphosphate (R01071, EC 2.4.2.17). Catalysed by ATP phosphoribosyltransferase: Calni_0299; ATP phosphoribosyltransferase regulatory subunit: Calni_0374.
(2) 1-(5-Phospho-D-ribosyl)-ATP <=> Phosphoribosyl-AMP. 1-(5-Phospho-D-ribosyl)-ATP + H2O <=> Phosphoribosyl-AMP + Diphosphate (R04035, EC 3.6.1.31). Catalysed by phosphoribosyl-ATP pyrophosphohydrolase: Calni_0265.
(3) Phosphoribosyl-AMP <=> 5-(5-Phospho-D-ribosylaminoformimino)-1-(5-phosphoribosyl)-imidazole-4-carboxamide. Reaction R04037. No gene is listed for this step.
(4) 5-(5-Phospho-D-ribosylaminoformimino)-1-(5-phosphoribosyl)-imidazole-4-carboxamide <=> N-(5'-Phospho-D-1'-ribulosylformimino)-5-amino-1-(5''-phospho-D-ribosyl)-4-imidazolecarboxamide (R04640, EC 5.3.1.16). Catalysed by phosphoribosylformimino-5-aminoimidazole carboxamide ribotide isomerase: Calni_1939.
(5) N-(5'-Phospho-D-1'-ribulosylformimino)-5-amino-1-(5''-phospho-D-ribosyl)-4-imidazolecarboxamide <=> D-erythro-1-(Imidazol-4-yl)glycerol 3-phosphate. N-(5'-Phospho-D-1'-ribulosylformimino)-5-amino-1-(5''-phospho-D-ribosyl)-4-imidazolecarboxamide + L-Glutamine <=> D-erythro-1-(Imidazol-4-yl)glycerol 3-phosphate + 1-(5'-Phosphoribosyl)-5-amino-4-imidazolecarboxamide + L-Glutamate (R04558, EC 4.3.2.10). Catalysed by imidazole glycerol-phosphate synthase subunit HisF: Calni_0266; imidazole glycerol-phosphate synthase subunit HisH: Calni_1940.
(6) D-erythro-1-(Imidazol-4-yl)glycerol 3-phosphate <=> 3-(Imidazol-4-yl)-2-oxopropyl phosphate. D-erythro-1-(Imidazol-4-yl)glycerol 3-phosphate <=> 3-(Imidazol-4-yl)-2-oxopropyl phosphate + H2O (R03457, EC 4.2.1.19). Catalysed by imidazoleglycerol-phosphate dehydratase: Calni_1941.
(7) 3-(Imidazol-4-yl)-2-oxopropyl phosphate <=> L-Histidinol phosphate. L-Histidinol phosphate + 2-Oxoglutarate <=> 3-(Imidazol-4-yl)-2-oxopropyl phosphate + L-Glutamate (R03243, EC 2.6.1.9). Catalysed by histidinol-phosphate aminotransferase: Calni_0089.
(8) L-Histidinol phosphate <=> L-Histidinol. Reaction R03013. No gene is listed for this step.
(9) L-Histidinol <=> L-Histidinal. L-Histidinol + NAD+ <=> L-Histidinal + NADH + H+ (R03012, EC 1.1.1.23). Catalysed by histidinol dehydrogenase: Calni_1277.
(10) L-Histidinal <=> L-Histidine. L-Histidinal + H2O + NAD+ <=> L-Histidine + NADH + H+ (R01163, EC 1.1.1.23). Catalysed by histidinol dehydrogenase: Calni_1277.

## Reaction sequence 10 (genes listed for only part of it)
(1) L-Glutamate <=> L-Glutamyl-tRNA(Glu). Reaction R05578. No gene is listed for this step.
(2) L-Glutamyl-tRNA(Glu) <=> (S)-4-Amino-5-oxopentanoate. L-Glutamyl-tRNA(Glu) + NADPH + H+ <=> (S)-4-Amino-5-oxopentanoate + tRNA(Glu) + NADP+ (R04109, EC 1.2.1.70). Catalysed by glutamyl-tRNA reductase: Calni_1982.
(3) (S)-4-Amino-5-oxopentanoate <=> 5-Aminolevulinate. 5-Aminolevulinate <=> (S)-4-Amino-5-oxopentanoate (R02272, EC 5.4.3.8). Catalysed by glutamate-1-semialdehyde 2,1-aminomutase: Calni_1475, Calni_1542, Calni_1908.
(4) 5-Aminolevulinate <=> Porphobilinogen. 2 5-Aminolevulinate <=> Porphobilinogen + 2 H2O (R00036, EC 4.2.1.24). Catalysed by porphobilinogen synthase: Calni_0182.
(5) Porphobilinogen <=> Hydroxymethylbilane. 4 Porphobilinogen + H2O <=> Hydroxymethylbilane + 4 Ammonia (R00084, EC 2.5.1.61). Catalysed by hydroxymethylbilane synthase: Calni_1981.
(6) Hydroxymethylbilane <=> Uroporphyrinogen III. Hydroxymethylbilane <=> Uroporphyrinogen III + H2O (R03165, EC 4.2.1.75). Catalysed by uroporphyrinogen-III synthase: Calni_1980.
(7) Uroporphyrinogen III <=> Coproporphyrinogen III. Uroporphyrinogen III <=> Coproporphyrinogen III + 4 CO2 (R03197, EC 4.1.1.37). Catalysed by uroporphyrinogen decarboxylase: Calni_1756.
(8) Coproporphyrinogen III <=> Protoporphyrinogen IX. Reaction R03220 or R06895. No gene is listed for this step.
(9) Protoporphyrinogen IX <=> Protoporphyrin. Protoporphyrinogen IX + 3 Oxygen <=> Protoporphyrin + 3 Hydrogen peroxide (R03222, EC 1.3.3.4). Catalysed by protoporphyrinogen/coproporphyrinogen III oxidase: Calni_0746.
(10) Protoporphyrin <=> Heme. Protoporphyrin + Fe2+ <=> Heme + 2 H+ (R00310, EC 4.98.1.1). Catalysed by protoporphyrin/coproporphyrin ferrochelatase: Calni_1757.

## Reaction sequence 11 (genes listed for only part of it)
(1) D-Glyceraldehyde 3-phosphate + Pyruvate <=> 1-Deoxy-D-xylulose 5-phosphate. Pyruvate + D-Glyceraldehyde 3-phosphate <=> 1-Deoxy-D-xylulose 5-phosphate + CO2 (R05636, EC 2.2.1.7). Catalysed by 1-deoxy-D-xylulose-5-phosphate synthase: Calni_0275.
(2) 1-Deoxy-D-xylulose 5-phosphate <=> 2-C-Methyl-D-erythritol 4-phosphate. 2-C-Methyl-D-erythritol 4-phosphate + NADP+ <=> 1-Deoxy-D-xylulose 5-phosphate + NADPH + H+ (R05688, EC 1.1.1.267). Catalysed by 1-deoxy-D-xylulose-5-phosphate reductoisomerase: Calni_1999.
(3) 2-C-Methyl-D-erythritol 4-phosphate <=> 4-(Cytidine 5'-diphospho)-2-C-methyl-D-erythritol. 2-C-Methyl-D-erythritol 4-phosphate + CTP <=> 4-(Cytidine 5'-diphospho)-2-C-methyl-D-erythritol + Diphosphate (R05633, EC 2.7.7.60). Catalysed by 2-C-methyl-D-erythritol 4-phosphate cytidylyltransferase: Calni_1095.
(4) 4-(Cytidine 5'-diphospho)-2-C-methyl-D-erythritol <=> 2-Phospho-4-(cytidine 5'-diphospho)-2-C-methyl-D-erythritol. 4-(Cytidine 5'-diphospho)-2-C-methyl-D-erythritol + ATP <=> 2-Phospho-4-(cytidine 5'-diphospho)-2-C-methyl-D-erythritol + ADP (R05634, EC 2.7.1.148). Catalysed by 4-diphosphocytidyl-2-C-methyl-D-erythritol kinase: Calni_0238.
(5) 2-Phospho-4-(cytidine 5'-diphospho)-2-C-methyl-D-erythritol <=> 2-C-Methyl-D-erythritol 2,4-cyclodiphosphate. 2-Phospho-4-(cytidine 5'-diphospho)-2-C-methyl-D-erythritol <=> 2-C-Methyl-D-erythritol 2,4-cyclodiphosphate + CMP (R05637, EC 4.6.1.12). Catalysed by 2-C-methyl-D-erythritol 2,4-cyclodiphosphate synthase: Calni_0748.
(6) 2-C-Methyl-D-erythritol 2,4-cyclodiphosphate <=> 1-Hydroxy-2-methyl-2-butenyl 4-diphosphate. 2-C-Methyl-D-erythritol 2,4-cyclodiphosphate + 2 Reduced ferredoxin <=> 1-Hydroxy-2-methyl-2-butenyl 4-diphosphate + H2O + 2 Oxidized ferredoxin (R08689, EC 1.17.7.1). Catalysed by (E)-4-hydroxy-3-methylbut-2-enyl-diphosphate synthase: Calni_1131. Alternatively: 1-Hydroxy-2-methyl-2-butenyl 4-diphosphate + H2O + Oxidized flavodoxin <=> 2-C-Methyl-D-erythritol 2,4-cyclodiphosphate + Reduced flavodoxin (R10859, EC 1.17.7.3). Catalysed by (E)-4-hydroxy-3-methylbut-2-enyl-diphosphate synthase: Calni_1131.
(7) 1-Hydroxy-2-methyl-2-butenyl 4-diphosphate <=> Isopentenyl diphosphate. 1-Hydroxy-2-methyl-2-butenyl 4-diphosphate + 2 Reduced ferredoxin + 2 H+ <=> Isopentenyl diphosphate + 2 Oxidized ferredoxin + H2O (R05884, EC 1.17.7.4). Catalysed by 4-hydroxy-3-methylbut-2-en-1-yl diphosphate reductase: Calni_0094.
(8) Isopentenyl diphosphate <=> Dimethylallyl diphosphate. Reaction R01123. No gene is listed for this step.

## Reaction sequence 12 (genes listed for only part of it)
(1) L-Glutamyl-tRNA(Glu) <=> (S)-4-Amino-5-oxopentanoate. Reaction R04109 (Calni_1982), as in step 2 of reaction sequence 10.
(2) (S)-4-Amino-5-oxopentanoate <=> 5-Aminolevulinate. Reaction R02272 (Calni_1475, Calni_1542, Calni_1908), as in step 3 of reaction sequence 10.
(3) 5-Aminolevulinate <=> Porphobilinogen. Reaction R00036 (Calni_0182), as in step 4 of reaction sequence 10.
(4) Porphobilinogen <=> Hydroxymethylbilane. Reaction R00084 (Calni_1981), as in step 5 of reaction sequence 10.
(5) Hydroxymethylbilane <=> Uroporphyrinogen III. Reaction R03165 (Calni_1980), as in step 6 of reaction sequence 10.
(6) Uroporphyrinogen III <=> Precorrin 2. 2 S-Adenosyl-L-methionine + Uroporphyrinogen III <=> 2 S-Adenosyl-L-homocysteine + Precorrin 2 (R03194, EC 2.1.1.107). Catalysed by uroporphyrin-III C-methyltransferase: Calni_2115.
(7) Precorrin 2 <=> Sirohydrochlorin. Precorrin 2 + NAD+ <=> Sirohydrochlorin + NADH + H+ (R03947, EC 1.3.1.76). Catalysed by precorrin-2 dehydrogenase: Calni_2122.
(8) Sirohydrochlorin <=> Siroheme. Reaction R02864. No gene is listed for this step.

## Reaction sequence 13 (genes listed for only part of it)
(1) Phosphoenolpyruvate + D-Erythrose 4-phosphate <=> 2-Dehydro-3-deoxy-D-arabino-heptonate 7-phosphate. Phosphoenolpyruvate + D-Erythrose 4-phosphate + H2O <=> 2-Dehydro-3-deoxy-D-arabino-heptonate 7-phosphate + Orthophosphate (R01826, EC 2.5.1.54). Catalysed by 3-deoxy-7-phosphoheptulonate synthase: Calni_0715, Calni_1859; 3-deoxy-7-phosphoheptulonate synthase: Calni_0090, Calni_1357.
(2) 2-Dehydro-3-deoxy-D-arabino-heptonate 7-phosphate <=> 3-Dehydroquinate. 2-Dehydro-3-deoxy-D-arabino-heptonate 7-phosphate <=> 3-Dehydroquinate + Orthophosphate (R03083, EC 4.2.3.4). Catalysed by 3-dehydroquinate synthase: Calni_0228.
(3) 3-Dehydroquinate <=> 3-Dehydroshikimate. 3-Dehydroquinate <=> 3-Dehydroshikimate + H2O (R03084, EC 4.2.1.10). Catalysed by 3-dehydroquinate dehydratase II: Calni_0231.
(4) 3-Dehydroshikimate <=> Shikimate. Reaction R02413. No gene is listed for this step.
(5) Shikimate <=> Shikimate 3-phosphate. ATP + Shikimate <=> ADP + Shikimate 3-phosphate (R02412, EC 2.7.1.71). Catalysed by shikimate kinase: Calni_0227.
(6) Shikimate 3-phosphate <=> 5-O-(1-Carboxyvinyl)-3-phosphoshikimate. Phosphoenolpyruvate + Shikimate 3-phosphate <=> Orthophosphate + 5-O-(1-Carboxyvinyl)-3-phosphoshikimate (R03460, EC 2.5.1.19). Catalysed by 3-phosphoshikimate 1-carboxyvinyltransferase: Calni_0092.
(7) 5-O-(1-Carboxyvinyl)-3-phosphoshikimate <=> Chorismate. 5-O-(1-Carboxyvinyl)-3-phosphoshikimate <=> Chorismate + Orthophosphate (R01714, EC 4.2.3.5). Catalysed by chorismate synthase: Calni_1343.

## Reaction sequence 14 (genes listed for only part of it)
(1) L-Aspartate <=> 4-Phospho-L-aspartate. Reaction R00480 (Calni_0869), as in step 1 of reaction sequence 2.
(2) 4-Phospho-L-aspartate <=> L-Aspartate 4-semialdehyde. Reaction R02291 (Calni_0996), as in step 2 of reaction sequence 2.
(3) L-Aspartate 4-semialdehyde <=> L-Homoserine. L-Homoserine + NAD+ <=> L-Aspartate 4-semialdehyde + NADH + H+ (R01773, EC 1.1.1.3). Catalysed by homoserine dehydrogenase: Calni_0867. Alternatively: L-Homoserine + NADP+ <=> L-Aspartate 4-semialdehyde + NADPH + H+ (R01775, EC 1.1.1.3). Catalysed by homoserine dehydrogenase: Calni_0867.
(4) L-Homoserine <=> O-Phospho-L-homoserine. Reaction R01771. No gene is listed for this step.
(5) O-Phospho-L-homoserine <=> L-Threonine. O-Phospho-L-homoserine + H2O <=> L-Threonine + Orthophosphate (R01466, EC 4.2.3.1). Catalysed by threonine synthase: Calni_1238.

## Reaction sequence 15 (genes listed for only part of it)
(1) Ammonia <=> L-Glutamine. ATP + L-Glutamate + Ammonia <=> ADP + Orthophosphate + L-Glutamine (R00253, EC 6.3.1.2). Catalysed by glutamine synthetase: Calni_1585.
(2) L-Glutamine <=> Carbamoyl phosphate. 2 ATP + L-Glutamine + HCO3- + H2O <=> 2 ADP + Orthophosphate + L-Glutamate + Carbamoyl phosphate (R00575, EC 6.3.5.5). Catalysed by carbamoyl-phosphate synthase large subunit: Calni_1006; carbamoyl-phosphate synthase small subunit: Calni_0047.
(3) Carbamoyl phosphate <=> L-Citrulline. Carbamoyl phosphate + L-Ornithine <=> Orthophosphate + L-Citrulline (R01398, EC 2.1.3.3). Catalysed by ornithine carbamoyltransferase: Calni_0742.
(4) L-Citrulline <=> N-(L-Arginino)succinate. ATP + L-Citrulline + L-Aspartate <=> AMP + Diphosphate + N-(L-Arginino)succinate (R01954, EC 6.3.4.5). Catalysed by argininosuccinate synthase: Calni_0743.
(5) N-(L-Arginino)succinate <=> L-Arginine. N-(L-Arginino)succinate <=> Fumarate + L-Arginine (R01086, EC 4.3.2.1). Catalysed by argininosuccinate lyase: Calni_0255.
(6) L-Arginine <=> CO2 + Ammonia. Reaction R13308. No gene is listed for this step.

## Reaction sequence 16 (genes listed for only part of it)
(1) Acetyl-CoA + Oxaloacetate <=> Citrate. Citrate + CoA <=> Acetyl-CoA + H2O + Oxaloacetate (R00351, EC 2.3.3.1). Catalysed by citrate synthase: Calni_1272.
(2) Citrate <=> cis-Aconitate. Citrate <=> cis-Aconitate + H2O (R01325, EC 4.2.1.3). Catalysed by aconitate hydratase 2 / 2-methylisocitrate dehydratase: Calni_0986; aconitate hydratase A / 2-methylisocitrate dehydratase: Calni_1064.
(3) cis-Aconitate <=> Isocitrate. Isocitrate <=> cis-Aconitate + H2O (R01900, EC 4.2.1.3). Catalysed by aconitate hydratase 2 / 2-methylisocitrate dehydratase: Calni_0986; aconitate hydratase A / 2-methylisocitrate dehydratase: Calni_1064.
(4) Isocitrate <=> Glyoxylate. Reaction R00479. No gene is listed for this step.
(5) Acetyl-CoA + Glyoxylate => (S)-Malate. Reaction R00472 or R00473 then R10612. No gene is listed for this step.
(6) (S)-Malate <=> Oxaloacetate. (S)-Malate + NAD+ <=> Oxaloacetate + NADH + H+ (R00342, EC 1.1.1.37). Catalysed by malate dehydrogenase: Calni_0463.

## Reaction sequence 17
(1) Dimethylallyl diphosphate + Isopentenyl diphosphate <=> Geranyl diphosphate. Dimethylallyl diphosphate + Isopentenyl diphosphate <=> Diphosphate + Geranyl diphosphate (R01658, EC 2.5.1.1). Catalysed by geranylgeranyl diphosphate synthase, type II: Calni_0274.
(2) Geranyl diphosphate + Isopentenyl diphosphate <=> trans,trans-Farnesyl diphosphate. Geranyl diphosphate + Isopentenyl diphosphate <=> Diphosphate + trans,trans-Farnesyl diphosphate (R02003, EC 2.5.1.10). Catalysed by geranylgeranyl diphosphate synthase, type II: Calni_0274.
(3) trans,trans-Farnesyl diphosphate + Isopentenyl diphosphate <=> Geranylgeranyl diphosphate. trans,trans-Farnesyl diphosphate + Isopentenyl diphosphate <=> Diphosphate + Geranylgeranyl diphosphate (R02061, EC 2.5.1.29). Catalysed by geranylgeranyl diphosphate synthase, type II: Calni_0274.

## Further reactions
- 3-Oxo-OPC8-CoA <=> OPC6-CoA. OPC6-CoA + Acetyl-CoA <=> CoA + 3-Oxo-OPC8-CoA (R07891, EC 2.3.1.16). Catalysed by acetyl-CoA acyltransferase: Calni_0351.
- 3-Oxo-OPC6-CoA <=> OPC4-CoA. OPC4-CoA + Acetyl-CoA <=> CoA + 3-Oxo-OPC6-CoA (R07895, EC 2.3.1.16). Catalysed by acetyl-CoA acyltransferase: Calni_0351.
- 3-Oxo-OPC4-CoA <=> (+)-7-Isojasmonic acid CoA. (+)-7-Isojasmonic acid CoA + Acetyl-CoA <=> CoA + 3-Oxo-OPC4-CoA (R07899, EC 2.3.1.16). Catalysed by acetyl-CoA acyltransferase: Calni_0351.
- Acetyl-CoA <=> Acetoacetyl-CoA. 2 Acetyl-CoA <=> CoA + Acetoacetyl-CoA (R00238, EC 2.3.1.16, 2.3.1.9). Catalysed by acetyl-CoA C-acetyltransferase: Calni_1354; acetyl-CoA acyltransferase: Calni_0351.
- trans-Anhydromevalonate 5-phosphate <=> Isopentenyl phosphate. trans-Anhydromevalonate 5-phosphate <=> Isopentenyl phosphate + CO2 (R12895, EC 4.1.1.126). Catalysed by flavin prenyltransferase: Calni_1759.
- 2-Phosphoglycolate <=> Glycolate. 2-Phosphoglycolate + H2O <=> Glycolate + Orthophosphate (R01334, EC 3.1.3.18). Catalysed by phosphoglycolate phosphatase: Calni_0750, Calni_0781, Calni_1198.
- Glycolate + Oxygen <=> Glyoxylate + Hydrogen peroxide (R00475, EC 1.1.3.15). Catalysed by glycolate dehydrogenase FAD-linked subunit: Calni_1348; glycolate dehydrogenase iron-sulfur subunit: Calni_1349.
- Glycine <=> L-Serine. 5,10-Methylenetetrahydrofolate + Glycine + H2O <=> Tetrahydrofolate + L-Serine (R00945, EC 2.1.2.1). Catalysed by glycine hydroxymethyltransferase: Calni_0592.
- Hydroxypyruvate <=> D-Glycerate. D-Glycerate + NAD+ <=> Hydroxypyruvate + NADH + H+ (R01388, EC 1.1.1.26). Catalysed by glyoxylate reductase: Calni_0206.
- Glycine <=> Ammonia. Glycine + Tetrahydrofolate + NAD+ <=> 5,10-Methylenetetrahydrofolate + Ammonia + CO2 + NADH + H+ (R01221, EC 1.4.1.27). Catalysed by dihydrolipoyl dehydrogenase: Calni_0875.
- Demethylmenaquinol <=> Menaquinol. Demethylmenaquinol + S-Adenosyl-L-methionine <=> Menaquinol + S-Adenosyl-L-homocysteine (R09736, EC 2.1.1.163). Catalysed by demethylmenaquinone methyltransferase / 2-methoxy-6-polyprenyl-1,4-benzoquinol methylase: Calni_1772.
- 4-Hydroxybenzoate + all-trans-Polyprenyl diphosphate <=> 4-Hydroxy-3-polyprenylbenzoate. all-trans-Polyprenyl diphosphate + 4-Hydroxybenzoate <=> 4-Hydroxy-3-polyprenylbenzoate + Diphosphate (R05000, EC 2.5.1.39). Catalysed by 4-hydroxybenzoate polyprenyltransferase: Calni_1758.
- 4-Hydroxy-3-polyprenylbenzoate <=> 2-Polyprenylphenol. 2-Polyprenylphenol + CO2 <=> 4-Hydroxy-3-polyprenylbenzoate (R04985, EC 4.1.1.98). Catalysed by 4-hydroxy-3-polyprenylbenzoate decarboxylase: Calni_1773; flavin prenyltransferase: Calni_1759.
- 2-Methoxy-6-all-trans-polyprenyl-1,4-benzoquinol <=> 5-Methoxy-2-methyl-3-(all-trans-polyprenyl)benzene-1,4-diol. S-Adenosyl-L-methionine + 2-Methoxy-6-all-trans-polyprenyl-1,4-benzoquinol <=> S-Adenosyl-L-homocysteine + 5-Methoxy-2-methyl-3-(all-trans-polyprenyl)benzene-1,4-diol (R09737, EC 2.1.1.201). Catalysed by demethylmenaquinone methyltransferase / 2-methoxy-6-polyprenyl-1,4-benzoquinol methylase: Calni_1772.
- D-Mannose 6-phosphate <=> D-Mannose 1-phosphate (R01818, EC 5.4.2.8). Catalysed by phosphomannomutase / phosphoglucomutase: Calni_1381; mannose-1-phosphate guanylyltransferase / phosphomannomutase: Calni_0991.
- D-Mannose 1-phosphate <=> GDP-mannose. GTP + D-Mannose 1-phosphate <=> Diphosphate + GDP-mannose (R00885, EC 2.7.7.13). Catalysed by mannose-1-phosphate guanylyltransferase: Calni_1184; mannose-1-phosphate guanylyltransferase / phosphomannomutase: Calni_0991.
- Anthraniloyl-CoA <=> 2-Methylquinolin-4-ol. Anthraniloyl-CoA + 2 Malonyl-CoA <=> 2-Methylquinolin-4-ol + 3 CO2 + 3 CoA (R12049, EC 2.3.1.-). Catalysed by acyl carrier protein: Calni_1226.

The pathway described above: Biosynthesis of secondary metabolites - Calditerrivibrio nitroreducens
KEGG pathway cni01110
Class: Pathway map
